# Cardiolipin Biosynthesis CL(18:1(9Z)/18:2(9Z,12Z)/18:3(9Z,12Z,15Z)/20:4(8Z,11Z,14Z,17Z)) (SMP0084889, PW085907)

Organism: Caenorhabditis elegans
Category: Metabolite Pathway / Metabolic

## Steps
1. NADH + Dihydroxyacetone phosphate + Hydrogen Ion => NAD + Glycerol 3-phosphate; enzyme: Glycerol-3-phosphate dehydrogenase [NAD(+)], cytoplasmic (gpdh-2)
2. Oleoyl-CoA + Glycerol 3-phosphate => Coenzyme A + LPA(18:1(9Z)/0:0); enzyme: Probable glycerol-3-phosphate acyltransferase, mitochondrial (acl-6)
3. Linoleoyl-CoA + LPA(18:1(9Z)/0:0) => Coenzyme A + PA(18:1(9Z)/18:2(9Z,12Z)); enzyme: Putative 1-acyl-sn-glycerol-3-phosphate acyltransferase acl-1 (acl-1)
4. Transport: PA(18:1(9Z)/18:2(9Z,12Z)) [Mitochondrial Outer Membrane] => PA(18:1(9Z)/18:2(9Z,12Z)) [Mitochondrial Inner Membrane]
5. Cytidine triphosphate + PA(18:1(9Z)/18:2(9Z,12Z)) => CDP-DG(18:1(9Z)/18:2(9Z,12Z)) + Pyrophosphate; enzyme: Phosphatidate cytidylyltransferase (cdgs-1); EC 2.7.7.41
6. CDP-DG(18:1(9Z)/18:2(9Z,12Z)) + Glycerol 3-phosphate => Cytidine monophosphate + PGP(18:1(9Z)/18:2(9Z,12Z)); enzyme: CDP-diacylglycerol--glycerol-3-phosphate 3-phosphatidyltransferase (pgs-1); EC 2.7.8.5
7. Water + PGP(18:1(9Z)/18:2(9Z,12Z)) => PG(18:1(9Z)/18:2(9Z,12Z)) + Phosphate; enzyme: Uncharacterized protein (F13D11.3)
8. CDP-DG(18:3(9Z,12Z,15Z)/20:4(8Z,11Z,14Z,17Z)) + PG(18:1(9Z)/18:2(9Z,12Z)) => Cytidine monophosphate + CL(18:1(9Z)/18:2(9Z,12Z)/18:3(9Z,12Z,15Z)/20:4(8Z,11Z,14Z,17Z)); enzyme: Probable cardiolipin synthase (CMP-forming) (crls-1)

## Linked pathways
Glycolysis via Dihydroxyacetone phosphate

## Proteins
Probable glycerol-3-phosphate dehydrogenase 2 (gpdh-2, P34517); Probable cardiolipin synthase (CMP-forming) (crls-1, O01916); Uncharacterized protein (F13D11.3, Q19388); CDP-diacylglycerol--glycerol-3-phosphate 3-phosphatidyltransferase (pgs-1, Q9BL79); Phosphatidate cytidylyltransferase (cdgs-1, P53439); Putative 1-acyl-sn-glycerol-3-phosphate acyltransferase acl-1 (acl-1, Q93841); Probable glycerol-3-phosphate acyltransferase, mitochondrial (acl-6, Q22949)

## Metabolites
CDP-DG(18:1(9Z)/18:2(9Z,12Z)); CDP-DG(18:3(9Z,12Z,15Z)/20:4(8Z,11Z,14Z,17Z)); CL(18:1(9Z)/18:2(9Z,12Z)/18:3(9Z,12Z,15Z)/20:4(8Z,11Z,14Z,17Z)); Coenzyme A; Cytidine monophosphate; Cytidine triphosphate; Dihydroxyacetone phosphate; Glycerol 3-phosphate; Hydrogen Ion; LPA(18:1(9Z)/0:0); Linoleoyl-CoA; NAD; NADH; Oleoyl-CoA; PA(18:1(9Z)/18:2(9Z,12Z)); PG(18:1(9Z)/18:2(9Z,12Z)); PGP(18:1(9Z)/18:2(9Z,12Z)); Phosphate; Pyrophosphate; Water

## Description
Cardiolipin (CL) is an important component of the inner mitochondrial membrane where it constitutes about 20% of the total lipid composition. It is essential for the optimal function of numerous enzymes that are involved in mitochondrial energy metabolism (Wikipedia). Cardiolipin biosynthesis occurs mainly in the mitochondria, but there also exists an alternative synthesis route for CDP-diacylglycerol that takes place in the endoplasmic reticulum. This second route may supplement this pathway. All membrane-localized enzymes are coloured dark green in the image. First, dihydroxyacetone phosphate (or glycerone phosphate) from glycolysis is used by the cytosolic enzyme glycerol-3-phosphate dehydrogenase [NAD(+)] to synthesize sn-glycerol 3-phosphate. Second, the mitochondrial outer membrane enzyme glycerol-3-phosphate acyltransferase esterifies an acyl-group to the sn-1 position of sn-glycerol 3-phosphate to form 1-acyl-sn-glycerol 3-phosphate (lysophosphatidic acid or LPA). Third, the enzyme 1-acyl-sn-glycerol-3-phosphate acyltransferase converts LPA into phosphatidic acid (PA or 1,2-diacyl-sn-glycerol 3-phosphate) by esterifying an acyl-group to the sn-2 position of the glycerol backbone. PA is then transferred to the inner mitochondrial membrane to continue cardiolipin synthesis. Fourth, magnesium-dependent phosphatidate cytidylyltransferase catalyzes the conversion of PA into CDP-diacylglycerol. Fifth, CDP-diacylglycerol--glycerol-3-phosphate 3-phosphatidyltransferase synthesizes phosphatidylglycerophosphate (PGP). Sixth, phosphatidylglycerophosphatase and protein-tyrosine phosphatase dephosphorylates PGP to form phosphatidylglycerol (PG). Last, cardiolipin synthase catalyzes the synthesis of cardiolipin by transferring a phosphatidyl group from a second CDP-diacylglycerol to PG.

## References
PMID 22409430, PMID 28978773, PMID 26121959, PMID 7906398, PMID 9851916, PMID 24449268